AGORA2 Ruminococcaceae nov ERR2230059: Aminosugar metabolism
Organism: Ruminococcaceae nov ERR2230059
9 reactions and 9 genes.

reaction | equation | compartment | EC | gene rule | PMID
AHEXASE3: Hexosaminidase | N,N-diacetylchitobiose + H2O ⇌ 2 N-acetyl-D-glucosamine | cytosol | 3.2.1.52 | ERR2230059.contigs.RAST.CDS.2332 | -
ACGAM2E: N-Acetylglucosamine 2-Epimerase | N-acetyl-D-glucosamine ⇌ N-acetyl-D-mannosamine | cytosol | 5.1.3.8 | ERR2230059.contigs.RAST.CDS.2103 | -
UAG2EMA: UDP-N-acetyl-D-glucosamine 2-epimerase (Hydrolysis) | H2O + UDP-N-acetyl-alpha-D-glucosamine(2-) ⇌ N-acetyl-D-mannosamine + H+ + UDP | cytosol | 3.2.1.183, 5.1.3.14, 5.1.3.7 | ERR2230059.contigs.RAST.CDS.2021 | -
GF6PTA: Glutamine-Fructose-6-Phosphate Transaminase | D-Fructose 6-phosphate + L-glutamine → D-Glucosamine 6-phosphate + L-glutamate | cytosol | 2.6.1.16 | ERR2230059.contigs.RAST.CDS.1043 | -
UAGDP: UDP-N-Acetylglucosamine Diphosphorylase | N-Acetyl-D-glucosamine 1-phosphate + H+ + UTP → Diphosphate + UDP-N-acetyl-alpha-D-glucosamine(2-) | cytosol | 2.7.7.23 | ERR2230059.contigs.RAST.CDS.1741 and ERR2230059.contigs.RAST.CDS.1741 | -
UAG2E: UDP-N-acetylglucosamine 2-epimerase | UDP-N-acetyl-alpha-D-glucosamine(2-) ⇌ UDP-N-acetyl-D-mannosamine | cytosol | 5.1.3.14 | ERR2230059.contigs.RAST.CDS.2021 | -
UACMAMAT: beta-1,4-N-acetylmannosaminyltransferase | UDP-N-acetyl-D-mannosamine + Undecaprenyl diphospho N-acetyl-glucosamine ⇌ N-Acetyl-beta-D-mannosaminyl-1,4-N-acetyl-D- glucosaminyldiphosphoundecaprenol + H+ + UDP | cytosol | 2.4.1.187 | - | -
UAG4E: UDP-N-Acetylglucosamine 4-Epimerase | UDP-N-acetyl-alpha-D-glucosamine(2-) ⇌ UDP-N-acetyl-D-galactosamine(2-) | cytosol | 5.1.3.7 | ERR2230059.contigs.RAST.CDS.2870 or ERR2230059.contigs.RAST.CDS.2290 | -
UAGCVT_r: UDP-N-acetylglucosamine 1-carboxyvinyltransferase (EC 2.5.1.7) | Phosphoenolpyruvate + UDP-N-acetyl-alpha-D-glucosamine(2-) ⇌ phosphate + UDP-N-acetyl-3-O-(1-carboxyvinyl)-D-glucosamine | cytosol | 2.5.1.7 | ERR2230059.contigs.RAST.CDS.1900 or ERR2230059.contigs.RAST.CDS.2078 | -

Genes: ERR2230059.contigs.RAST.CDS.2103, ERR2230059.contigs.RAST.CDS.2332, ERR2230059.contigs.RAST.CDS.1043, ERR2230059.contigs.RAST.CDS.2021, ERR2230059.contigs.RAST.CDS.2870, ERR2230059.contigs.RAST.CDS.2290, ERR2230059.contigs.RAST.CDS.1900, ERR2230059.contigs.RAST.CDS.2078, ERR2230059.contigs.RAST.CDS.1741